A KEGG organism pathway
Organism: Gordonia sp. JH63 (Prokaryotes > Bacteria > Actinomycetota > Gordonia) (part 2 of 8)
The steps and any description are KEGG's general ones. This genome's genes are matched to them by orthology.

Reaction sequence 6:
5. 2-(Formamido)-N1-(5'-phosphoribosyl)acetamidine <=> Aminoimidazole ribotide. ATP + 2-(Formamido)-N1-(5'-phosphoribosyl)acetamidine <=> ADP + Orthophosphate + Aminoimidazole ribotide (R04208, EC 6.3.3.1). Catalysed by phosphoribosylformylglycinamidine cyclo-ligase: GR168_04395.
6. Aminoimidazole ribotide <=> 5-Carboxyamino-1-(5-phospho-D-ribosyl)imidazole. ATP + Aminoimidazole ribotide + HCO3- <=> ADP + Orthophosphate + 5-Carboxyamino-1-(5-phospho-D-ribosyl)imidazole (R07404, EC 6.3.4.18). Catalysed by 5-(carboxyamino)imidazole ribonucleotide synthase: GR168_08675.
7. 5-Carboxyamino-1-(5-phospho-D-ribosyl)imidazole <=> 1-(5-Phospho-D-ribosyl)-5-amino-4-imidazolecarboxylate (R07405, EC 5.4.99.18). Catalysed by 5-(carboxyamino)imidazole ribonucleotide mutase: purE (GR168_08680).
8. 1-(5-Phospho-D-ribosyl)-5-amino-4-imidazolecarboxylate <=> 1-(5'-Phosphoribosyl)-5-amino-4-(N-succinocarboxamide)-imidazole. ATP + 1-(5-Phospho-D-ribosyl)-5-amino-4-imidazolecarboxylate + L-Aspartate <=> ADP + Orthophosphate + 1-(5'-Phosphoribosyl)-5-amino-4-(N-succinocarboxamide)-imidazole (R04591, EC 6.3.2.6). Catalysed by phosphoribosylaminoimidazole-succinocarboxamide synthase: GR168_03935.
9. 1-(5'-Phosphoribosyl)-5-amino-4-(N-succinocarboxamide)-imidazole <=> 1-(5'-Phosphoribosyl)-5-amino-4-imidazolecarboxamide. 1-(5'-Phosphoribosyl)-5-amino-4-(N-succinocarboxamide)-imidazole <=> Fumarate + 1-(5'-Phosphoribosyl)-5-amino-4-imidazolecarboxamide (R04559, EC 4.3.2.2). Catalysed by adenylosuccinate lyase: GR168_03915.
10. 1-(5'-Phosphoribosyl)-5-amino-4-imidazolecarboxamide <=> 1-(5'-Phosphoribosyl)-5-formamido-4-imidazolecarboxamide. 10-Formyltetrahydrofolate + 1-(5'-Phosphoribosyl)-5-amino-4-imidazolecarboxamide <=> Tetrahydrofolate + 1-(5'-Phosphoribosyl)-5-formamido-4-imidazolecarboxamide (R04560, EC 2.1.2.3). Catalysed by phosphoribosylaminoimidazolecarboxamide formyltransferase / IMP cyclohydrolase: purH (GR168_06460).
11. 1-(5'-Phosphoribosyl)-5-formamido-4-imidazolecarboxamide <=> IMP. IMP + H2O <=> 1-(5'-Phosphoribosyl)-5-formamido-4-imidazolecarboxamide (R01127, EC 3.5.4.10). Catalysed by phosphoribosylaminoimidazolecarboxamide formyltransferase / IMP cyclohydrolase: purH.

Reaction sequence 7:
1. beta-D-Glucose 6-phosphate <=> D-Glucono-1,5-lactone 6-phosphate. beta-D-Glucose 6-phosphate + NADP+ <=> D-Glucono-1,5-lactone 6-phosphate + NADPH + H+ (R02736, EC 1.1.1.363, 1.1.1.49). Catalysed by glucose-6-phosphate 1-dehydrogenase: GR168_11260, GR168_19505. Alternatively: beta-D-Glucose 6-phosphate + NAD+ <=> D-Glucono-1,5-lactone 6-phosphate + NADH + H+ (R10907, EC 1.1.1.363). Catalysed by glucose-6-phosphate 1-dehydrogenase: GR168_11260, GR168_19505.
2. D-Glucono-1,5-lactone 6-phosphate <=> 6-Phospho-D-gluconate. D-Glucono-1,5-lactone 6-phosphate + H2O <=> 6-Phospho-D-gluconate (R02035, EC 3.1.1.31). Catalysed by 6-phosphogluconolactonase: pgl (GR168_11250).
3. 6-Phospho-D-gluconate <=> D-Ribulose 5-phosphate. 6-Phospho-D-gluconate + NADP+ <=> D-Ribulose 5-phosphate + CO2 + NADPH + H+ (R01528, EC 1.1.1.44). Catalysed by 6-phosphogluconate dehydrogenase: gndA (GR168_13240). Alternatively: 6-Phospho-D-gluconate + NAD+ <=> D-Ribulose 5-phosphate + CO2 + NADH + H+ (R10221, EC 1.1.1.343). Catalysed by 6-phosphogluconate dehydrogenase: gndA.
4. D-Ribulose 5-phosphate <=> D-Xylulose 5-phosphate (R01529, EC 5.1.3.1). Catalysed by ribulose-phosphate 3-epimerase: rpe (GR168_11175).
5. From the product of step 3: D-Ribulose 5-phosphate <=> D-Ribose 5-phosphate. D-Ribose 5-phosphate <=> D-Ribulose 5-phosphate (R01056, EC 5.3.1.6). Catalysed by ribose 5-phosphate isomerase B: GR168_09655.
6. D-Ribose 5-phosphate + D-Xylulose 5-phosphate <=> Sedoheptulose 7-phosphate + D-Glyceraldehyde 3-phosphate. Sedoheptulose 7-phosphate + D-Glyceraldehyde 3-phosphate <=> D-Ribose 5-phosphate + D-Xylulose 5-phosphate (R01641, EC 2.2.1.1). Catalysed by transketolase: GR168_11270.
7. Sedoheptulose 7-phosphate + D-Glyceraldehyde 3-phosphate <=> D-Erythrose 4-phosphate + D-Fructose 6-phosphate (R08575, EC 2.2.1.2). Catalysed by transaldolase: tal (GR168_11265).
8. D-Erythrose 4-phosphate + D-Xylulose 5-phosphate <=> D-Fructose 6-phosphate + D-Glyceraldehyde 3-phosphate. D-Fructose 6-phosphate + D-Glyceraldehyde 3-phosphate <=> D-Erythrose 4-phosphate + D-Xylulose 5-phosphate (R01067, EC 2.2.1.1). Catalysed by transketolase: GR168_11270.
9. D-Fructose 6-phosphate <=> alpha-D-Glucose 6-phosphate. alpha-D-Glucose 6-phosphate <=> D-Fructose 6-phosphate (R13199, EC 5.3.1.9). Catalysed by glucose-6-phosphate isomerase: GR168_06320.
10. alpha-D-Glucose 6-phosphate <=> beta-D-Glucose 6-phosphate (R02739, EC 5.3.1.9). Catalysed by glucose-6-phosphate isomerase: GR168_06320.

Reaction sequence 8:
1. Pyruvate <=> (S)-2-Acetolactate. (S)-2-Acetolactate + CO2 <=> 2 Pyruvate (R00226, EC 2.2.1.6). Catalysed by acetolactate synthase I/II/III large subunit: GR168_15600; acetolactate synthase I/III small subunit: ilvN (GR168_15595).
2. (S)-2-Acetolactate <=> 3-Hydroxy-3-methyl-2-oxobutanoic acid (R05071, EC 1.1.1.86). Catalysed by ketol-acid reductoisomerase: ilvC (GR168_15590).
3. 3-Hydroxy-3-methyl-2-oxobutanoic acid => (R)-2,3-Dihydroxy-3-methylbutanoate. (R)-2,3-Dihydroxy-3-methylbutanoate + NADP+ <=> 3-Hydroxy-3-methyl-2-oxobutanoic acid + NADPH + H+ (R04440, EC 1.1.1.86). Catalysed by ketol-acid reductoisomerase: ilvC.
  Alternative to steps 2-3: (S)-2-Acetolactate => (R)-2,3-Dihydroxy-3-methylbutanoate. (R)-2,3-Dihydroxy-3-methylbutanoate + NADP+ <=> (S)-2-Acetolactate + NADPH + H+ (R04439, EC 1.1.1.86). Catalysed by ketol-acid reductoisomerase: ilvC.
4. (R)-2,3-Dihydroxy-3-methylbutanoate <=> 3-Methyl-2-oxobutanoic acid. (R)-2,3-Dihydroxy-3-methylbutanoate <=> 3-Methyl-2-oxobutanoic acid + H2O (R04441, EC 4.2.1.9). Catalysed by dihydroxy-acid dehydratase: ilvD (GR168_15615), ilvD (GR168_22425).
5. 3-Methyl-2-oxobutanoic acid <=> L-Valine. L-Valine + 2-Oxoglutarate <=> 3-Methyl-2-oxobutanoic acid + L-Glutamate (R01214, EC 2.6.1.42). Catalysed by branched-chain amino acid aminotransferase: GR168_14755.
6. New starting compound: 2-Oxobutanoate <=> (S)-2-Aceto-2-hydroxybutanoate. Pyruvate + 2-Oxobutanoate <=> (S)-2-Aceto-2-hydroxybutanoate + CO2 (R08648, EC 2.2.1.6). Catalysed by acetolactate synthase I/II/III large subunit: GR168_15600; acetolactate synthase I/III small subunit: ilvN.
7. (S)-2-Aceto-2-hydroxybutanoate <=> (R)-3-Hydroxy-3-methyl-2-oxopentanoate (R05069, EC 1.1.1.86). Catalysed by ketol-acid reductoisomerase: ilvC.
8. (R)-3-Hydroxy-3-methyl-2-oxopentanoate => (R)-2,3-Dihydroxy-3-methylpentanoate. (R)-2,3-Dihydroxy-3-methylpentanoate + NADP+ <=> (R)-3-Hydroxy-3-methyl-2-oxopentanoate + NADPH + H+ (R05068, EC 1.1.1.86). Catalysed by ketol-acid reductoisomerase: ilvC.
9. (R)-2,3-Dihydroxy-3-methylpentanoate <=> (S)-3-Methyl-2-oxopentanoic acid. (R)-2,3-Dihydroxy-3-methylpentanoate <=> (S)-3-Methyl-2-oxopentanoic acid + H2O (R05070, EC 4.2.1.9). Catalysed by dihydroxy-acid dehydratase: ilvD.
10. (S)-3-Methyl-2-oxopentanoic acid <=> L-Isoleucine. L-Isoleucine + 2-Oxoglutarate <=> (S)-3-Methyl-2-oxopentanoic acid + L-Glutamate (R02199, EC 2.6.1.42). Catalysed by branched-chain amino acid aminotransferase: GR168_14755.

Reaction sequence 9:
1. alpha-D-Glucose <=> alpha-D-Glucose 6-phosphate. ATP + alpha-D-Glucose <=> ADP + alpha-D-Glucose 6-phosphate (R01786, EC 2.7.1.2). Catalysed by glucokinase: GR168_14605. Alternatively: Polyphosphate + alpha-D-Glucose <=> Polyphosphate + alpha-D-Glucose 6-phosphate (R02189, EC 2.7.1.63). Catalysed by polyphosphate glucokinase: GR168_10605.
2. alpha-D-Glucose 6-phosphate <=> D-Fructose 6-phosphate. Reaction R13199 (GR168_06320), as in step 9 of reaction sequence 7.
3. D-Fructose 6-phosphate <=> D-Fructose 1,6-bisphosphate. ATP + D-Fructose 6-phosphate <=> ADP + D-Fructose 1,6-bisphosphate (R00756, EC 2.7.1.11). Catalysed by ATP-dependent phosphofructokinase / diphosphate-dependent phosphofructokinase: GR168_15645.
4. D-Fructose 1,6-bisphosphate <=> Glycerone phosphate + D-Glyceraldehyde 3-phosphate (R01068, EC 4.1.2.13). Catalysed by fructose-bisphosphate aldolase, class II: fbaA (GR168_19140).
5. Glycerone phosphate <=> D-Glyceraldehyde 3-phosphate. D-Glyceraldehyde 3-phosphate <=> Glycerone phosphate (R01015, EC 5.3.1.1). Catalysed by triosephosphate isomerase (TIM): GR168_11235.
6. D-Glyceraldehyde 3-phosphate <=> 3-Phospho-D-glyceroyl phosphate. D-Glyceraldehyde 3-phosphate + Orthophosphate + NAD+ <=> 3-Phospho-D-glyceroyl phosphate + NADH + H+ (R01061, EC 1.2.1.12). Catalysed by glyceraldehyde 3-phosphate dehydrogenase (phosphorylating): gap (GR168_11225).
7. 3-Phospho-D-glyceroyl phosphate <=> 3-Phospho-D-glycerate. ATP + 3-Phospho-D-glycerate <=> ADP + 3-Phospho-D-glyceroyl phosphate (R01512, EC 2.7.2.3). Catalysed by phosphoglycerate kinase: pgk (GR168_11230).
8. 3-Phospho-D-glycerate <=> 2-Phospho-D-glycerate. 2-Phospho-D-glycerate <=> 3-Phospho-D-glycerate (R01518, EC 5.4.2.11). Catalysed by 2,3-bisphosphoglycerate-dependent phosphoglycerate mutase: GR168_04605.
9. 2-Phospho-D-glycerate <=> Phosphoenolpyruvate. 2-Phospho-D-glycerate <=> Phosphoenolpyruvate + H2O (R00658, EC 4.2.1.11). Catalysed by enolase 1/2/3: GR168_07290.
10. Phosphoenolpyruvate <=> Pyruvate. ATP + Pyruvate <=> ADP + Phosphoenolpyruvate (R00200, EC 2.7.1.40). Catalysed by pyruvate kinase: pyk (GR168_14135), GR168_15190.

Reaction sequence 10:
1. 5-Phospho-alpha-D-ribose 1-diphosphate <=> 1-(5-Phospho-D-ribosyl)-ATP. 1-(5-Phospho-D-ribosyl)-ATP + Diphosphate <=> ATP + 5-Phospho-alpha-D-ribose 1-diphosphate (R01071, EC 2.4.2.17). Catalysed by ATP phosphoribosyltransferase: GR168_11645.
2. 1-(5-Phospho-D-ribosyl)-ATP <=> Phosphoribosyl-AMP. 1-(5-Phospho-D-ribosyl)-ATP + H2O <=> Phosphoribosyl-AMP + Diphosphate (R04035, EC 3.6.1.31). Catalysed by phosphoribosyl-ATP pyrophosphohydrolase: GR168_11640.
3. Phosphoribosyl-AMP <=> 5-(5-Phospho-D-ribosylaminoformimino)-1-(5-phosphoribosyl)-imidazole-4-carboxamide. Phosphoribosyl-AMP + H2O <=> 5-(5-Phospho-D-ribosylaminoformimino)-1-(5-phosphoribosyl)-imidazole-4-carboxamide (R04037, EC 3.5.4.19). Catalysed by phosphoribosyl-AMP cyclohydrolase: hisI (GR168_14185).
4. 5-(5-Phospho-D-ribosylaminoformimino)-1-(5-phosphoribosyl)-imidazole-4-carboxamide <=> N-(5'-Phospho-D-1'-ribulosylformimino)-5-amino-1-(5''-phospho-D-ribosyl)-4-imidazolecarboxamide (R04640, EC 5.3.1.16). Catalysed by phosphoribosyl isomerase A: priA (GR168_14200).
5. N-(5'-Phospho-D-1'-ribulosylformimino)-5-amino-1-(5''-phospho-D-ribosyl)-4-imidazolecarboxamide <=> D-erythro-1-(Imidazol-4-yl)glycerol 3-phosphate. N-(5'-Phospho-D-1'-ribulosylformimino)-5-amino-1-(5''-phospho-D-ribosyl)-4-imidazolecarboxamide + L-Glutamine <=> D-erythro-1-(Imidazol-4-yl)glycerol 3-phosphate + 1-(5'-Phosphoribosyl)-5-amino-4-imidazolecarboxamide + L-Glutamate (R04558, EC 4.3.2.10). Catalysed by imidazole glycerol-phosphate synthase subunit HisF: hisF (GR168_14190); imidazole glycerol-phosphate synthase subunit HisH: hisH (GR168_14210).
6. D-erythro-1-(Imidazol-4-yl)glycerol 3-phosphate <=> 3-(Imidazol-4-yl)-2-oxopropyl phosphate. D-erythro-1-(Imidazol-4-yl)glycerol 3-phosphate <=> 3-(Imidazol-4-yl)-2-oxopropyl phosphate + H2O (R03457, EC 4.2.1.19). Catalysed by imidazoleglycerol-phosphate dehydratase: hisB (GR168_14215).
7. 3-(Imidazol-4-yl)-2-oxopropyl phosphate <=> L-Histidinol phosphate. L-Histidinol phosphate + 2-Oxoglutarate <=> 3-(Imidazol-4-yl)-2-oxopropyl phosphate + L-Glutamate (R03243, EC 2.6.1.9). Catalysed by histidinol-phosphate aminotransferase: hisC (GR168_01780), GR168_11365, GR168_14220, GR168_14885.
8. L-Histidinol phosphate <=> L-Histidinol. L-Histidinol phosphate + H2O <=> L-Histidinol + Orthophosphate (R03013, EC 3.1.3.15). Catalysed by histidinol-phosphatase: hisN (GR168_16635).
9. L-Histidinol <=> L-Histidinal. L-Histidinol + NAD+ <=> L-Histidinal + NADH + H+ (R03012, EC 1.1.1.23). Catalysed by histidinol dehydrogenase: hisD (GR168_14225).
10. L-Histidinal <=> L-Histidine. L-Histidinal + H2O + NAD+ <=> L-Histidine + NADH + H+ (R01163, EC 1.1.1.23). Catalysed by histidinol dehydrogenase: hisD.

Reaction sequence 11:
1. L-Aspartate <=> 4-Phospho-L-aspartate. ATP + L-Aspartate <=> ADP + 4-Phospho-L-aspartate (R00480, EC 2.7.2.4). Catalysed by aspartate kinase: GR168_02395.
2. 4-Phospho-L-aspartate <=> L-Aspartate 4-semialdehyde. L-Aspartate 4-semialdehyde + Orthophosphate + NADP+ <=> 4-Phospho-L-aspartate + NADPH + H+ (R02291, EC 1.2.1.11). Catalysed by aspartate-semialdehyde dehydrogenase: GR168_02400.
3. L-Aspartate 4-semialdehyde <=> (2S,4S)-4-Hydroxy-2,3,4,5-tetrahydrodipicolinate. L-Aspartate 4-semialdehyde + Pyruvate <=> (2S,4S)-4-Hydroxy-2,3,4,5-tetrahydrodipicolinate + H2O (R10147, EC 4.3.3.7). Catalysed by 4-hydroxy-tetrahydrodipicolinate synthase: dapA (GR168_10340).
4. (2S,4S)-4-Hydroxy-2,3,4,5-tetrahydrodipicolinate <=> 2,3,4,5-Tetrahydrodipicolinate. 2,3,4,5-Tetrahydrodipicolinate + NAD+ + H2O <=> (2S,4S)-4-Hydroxy-2,3,4,5-tetrahydrodipicolinate + NADH + H+ (R04198, EC 1.17.1.8). Catalysed by 4-hydroxy-tetrahydrodipicolinate reductase: GR168_10270, GR168_20360. Alternatively: 2,3,4,5-Tetrahydrodipicolinate + NADP+ + H2O <=> (2S,4S)-4-Hydroxy-2,3,4,5-tetrahydrodipicolinate + NADPH + H+ (R04199, EC 1.17.1.8). Catalysed by 4-hydroxy-tetrahydrodipicolinate reductase: GR168_10270, GR168_20360.
5. 2,3,4,5-Tetrahydrodipicolinate <=> N-Succinyl-2-L-amino-6-oxoheptanedioate. Succinyl-CoA + 2,3,4,5-Tetrahydrodipicolinate + H2O <=> CoA + N-Succinyl-2-L-amino-6-oxoheptanedioate (R04365, EC 2.3.1.117). Catalysed by 2,3,4,5-tetrahydropyridine-2,6-dicarboxylate N-succinyltransferase: dapD (GR168_16000).
6. N-Succinyl-2-L-amino-6-oxoheptanedioate <=> N-Succinyl-LL-2,6-diaminoheptanedioate. N-Succinyl-LL-2,6-diaminoheptanedioate + 2-Oxoglutarate <=> N-Succinyl-2-L-amino-6-oxoheptanedioate + L-Glutamate (R04475, EC 2.6.1.17). Catalysed by acetylornithine/N-succinyldiaminopimelate aminotransferase: GR168_13630; N-succinyldiaminopimelate aminotransferase: GR168_05630.
7. N-Succinyl-LL-2,6-diaminoheptanedioate <=> LL-2,6-Diaminoheptanedioate. N-Succinyl-LL-2,6-diaminoheptanedioate + H2O <=> Succinate + LL-2,6-Diaminoheptanedioate (R02734, EC 3.5.1.18). Catalysed by succinyl-diaminopimelate desuccinylase: GR168_15990.
8. LL-2,6-Diaminoheptanedioate <=> meso-2,6-Diaminoheptanedioate (R02735, EC 5.1.1.7). Catalysed by diaminopimelate epimerase: GR168_10455.
9. meso-2,6-Diaminoheptanedioate <=> L-Lysine. meso-2,6-Diaminoheptanedioate <=> L-Lysine + CO2 (R00451, EC 4.1.1.20). Catalysed by diaminopimelate decarboxylase: lysA (GR168_08975).

Reaction sequence 12:
1. Oxaloacetate <=> Phosphoenolpyruvate. GTP + Oxaloacetate <=> GDP + Phosphoenolpyruvate + CO2 (R00431, EC 4.1.1.32). Catalysed by phosphoenolpyruvate carboxykinase (GTP): GR168_20945. Alternatively: ITP + Oxaloacetate <=> IDP + Phosphoenolpyruvate + CO2 (R00726, EC 4.1.1.32). Catalysed by phosphoenolpyruvate carboxykinase (GTP): GR168_20945.
2. Phosphoenolpyruvate <=> 2-Phospho-D-glycerate. Reaction R00658 (GR168_07290), as in step 9 of reaction sequence 9.
3. 2-Phospho-D-glycerate <=> 3-Phospho-D-glycerate. Reaction R01518 (GR168_04605), as in step 8 of reaction sequence 9.
4. 3-Phospho-D-glycerate <=> 3-Phospho-D-glyceroyl phosphate. Reaction R01512 (pgk), as in step 7 of reaction sequence 9.
5. 3-Phospho-D-glyceroyl phosphate <=> D-Glyceraldehyde 3-phosphate. Reaction R01061 (gap), as in step 6 of reaction sequence 9.
6. D-Glyceraldehyde 3-phosphate <=> Glycerone phosphate. Reaction R01015 (GR168_11235), as in step 5 of reaction sequence 9.
7. Glycerone phosphate + D-Glyceraldehyde 3-phosphate <=> D-Fructose 1,6-bisphosphate. Reaction R01068 (fbaA), as in step 4 of reaction sequence 9.
8. D-Fructose 1,6-bisphosphate <=> D-Fructose 6-phosphate. D-Fructose 1,6-bisphosphate + H2O <=> D-Fructose 6-phosphate + Orthophosphate (R00762, EC 3.1.3.11). Catalysed by fructose-1,6-bisphosphatase II: glpX (GR168_07790).

Reaction sequence 13 (genes listed for only part of it):
1. L-Aspartate <=> 4-Phospho-L-aspartate. Reaction R00480 (GR168_02395), as in step 1 of reaction sequence 11.
2. 4-Phospho-L-aspartate <=> L-Aspartate 4-semialdehyde. Reaction R02291 (GR168_02400), as in step 2 of reaction sequence 11.
3. L-Aspartate 4-semialdehyde <=> L-Homoserine. L-Homoserine + NAD+ <=> L-Aspartate 4-semialdehyde + NADH + H+ (R01773, EC 1.1.1.3). Catalysed by homoserine dehydrogenase: GR168_08980. Alternatively: L-Homoserine + NADP+ <=> L-Aspartate 4-semialdehyde + NADPH + H+ (R01775, EC 1.1.1.3). Catalysed by homoserine dehydrogenase: GR168_08980.
4. L-Homoserine <=> O-Succinyl-L-homoserine. Succinyl-CoA + L-Homoserine <=> CoA + O-Succinyl-L-homoserine (R01777, EC 2.3.1.46). Catalysed by homoserine O-acetyltransferase/O-succinyltransferase: GR168_08135.
5. O-Succinyl-L-homoserine <=> L-Cystathionine. O-Succinyl-L-homoserine + L-Cysteine <=> L-Cystathionine + Succinate (R03260, EC 2.5.1.48). Catalysed by cystathionine gamma-synthase: GR168_07575.
6. From the product of step 3: L-Homoserine <=> O-Phospho-L-homoserine. ATP + L-Homoserine <=> ADP + O-Phospho-L-homoserine (R01771, EC 2.7.1.39). Catalysed by homoserine kinase: GR168_08990.
7. O-Phospho-L-homoserine <=> L-Cystathionine. Reaction R13363. No gene is listed for this step.
8. L-Cystathionine <=> L-Homocysteine. L-Cystathionine + H2O <=> L-Homocysteine + Ammonia + Pyruvate (R01286, EC 4.4.1.13). Catalysed by cysteine-S-conjugate beta-lyase: GR168_21415.
9. L-Homocysteine <=> L-Methionine. 5-Methyltetrahydrofolate + L-Homocysteine <=> Tetrahydrofolate + L-Methionine (R00946, EC 2.1.1.13). Catalysed by 5-methyltetrahydrofolate--homocysteine methyltransferase: metH (GR168_11590).

Reaction sequence 14:
1. D-Glyceraldehyde 3-phosphate + Pyruvate <=> 1-Deoxy-D-xylulose 5-phosphate. Pyruvate + D-Glyceraldehyde 3-phosphate <=> 1-Deoxy-D-xylulose 5-phosphate + CO2 (R05636, EC 2.2.1.7). Catalysed by 1-deoxy-D-xylulose-5-phosphate synthase: dxs (GR168_10675).
2. 1-Deoxy-D-xylulose 5-phosphate <=> 2-C-Methyl-D-erythritol 4-phosphate. 2-C-Methyl-D-erythritol 4-phosphate + NADP+ <=> 1-Deoxy-D-xylulose 5-phosphate + NADPH + H+ (R05688, EC 1.1.1.267). Catalysed by 1-deoxy-D-xylulose-5-phosphate reductoisomerase: GR168_10025.
3. 2-C-Methyl-D-erythritol 4-phosphate <=> 4-(Cytidine 5'-diphospho)-2-C-methyl-D-erythritol. 2-C-Methyl-D-erythritol 4-phosphate + CTP <=> 4-(Cytidine 5'-diphospho)-2-C-methyl-D-erythritol + Diphosphate (R05633, EC 2.7.7.60). Catalysed by 2-C-methyl-D-erythritol 4-phosphate cytidylyltransferase: ispD (GR168_04505).
4. 4-(Cytidine 5'-diphospho)-2-C-methyl-D-erythritol <=> 2-Phospho-4-(cytidine 5'-diphospho)-2-C-methyl-D-erythritol. 4-(Cytidine 5'-diphospho)-2-C-methyl-D-erythritol + ATP <=> 2-Phospho-4-(cytidine 5'-diphospho)-2-C-methyl-D-erythritol + ADP (R05634, EC 2.7.1.148). Catalysed by 4-diphosphocytidyl-2-C-methyl-D-erythritol kinase: GR168_06970.
5. 2-Phospho-4-(cytidine 5'-diphospho)-2-C-methyl-D-erythritol <=> 2-C-Methyl-D-erythritol 2,4-cyclodiphosphate. 2-Phospho-4-(cytidine 5'-diphospho)-2-C-methyl-D-erythritol <=> 2-C-Methyl-D-erythritol 2,4-cyclodiphosphate + CMP (R05637, EC 4.6.1.12). Catalysed by 2-C-methyl-D-erythritol 2,4-cyclodiphosphate synthase: GR168_04510.
6. 2-C-Methyl-D-erythritol 2,4-cyclodiphosphate <=> 1-Hydroxy-2-methyl-2-butenyl 4-diphosphate. 2-C-Methyl-D-erythritol 2,4-cyclodiphosphate + 2 Reduced ferredoxin <=> 1-Hydroxy-2-methyl-2-butenyl 4-diphosphate + H2O + 2 Oxidized ferredoxin (R08689, EC 1.17.7.1). Catalysed by (E)-4-hydroxy-3-methylbut-2-enyl-diphosphate synthase: ispG (GR168_10035). Alternatively: 1-Hydroxy-2-methyl-2-butenyl 4-diphosphate + H2O + Oxidized flavodoxin <=> 2-C-Methyl-D-erythritol 2,4-cyclodiphosphate + Reduced flavodoxin (R10859, EC 1.17.7.3). Catalysed by (E)-4-hydroxy-3-methylbut-2-enyl-diphosphate synthase: ispG.
7. 1-Hydroxy-2-methyl-2-butenyl 4-diphosphate <=> Isopentenyl diphosphate. 1-Hydroxy-2-methyl-2-butenyl 4-diphosphate + 2 Reduced ferredoxin + 2 H+ <=> Isopentenyl diphosphate + 2 Oxidized ferredoxin + H2O (R05884, EC 1.17.7.4). Catalysed by 4-hydroxy-3-methylbut-2-en-1-yl diphosphate reductase: GR168_07820.
8. Isopentenyl diphosphate <=> Dimethylallyl diphosphate (R01123, EC 5.3.3.2). Catalysed by isopentenyl-diphosphate Delta-isomerase: GR168_21285.

Reaction sequence 15:
1. L-Glutamyl-tRNA(Glu) <=> (S)-4-Amino-5-oxopentanoate. L-Glutamyl-tRNA(Glu) + NADPH + H+ <=> (S)-4-Amino-5-oxopentanoate + tRNA(Glu) + NADP+ (R04109, EC 1.2.1.70). Catalysed by glutamyl-tRNA reductase: GR168_04700.
2. (S)-4-Amino-5-oxopentanoate <=> 5-Aminolevulinate. 5-Aminolevulinate <=> (S)-4-Amino-5-oxopentanoate (R02272, EC 5.4.3.8). Catalysed by glutamate-1-semialdehyde 2,1-aminomutase: hemL (GR168_04780).
3. 5-Aminolevulinate <=> Porphobilinogen. 2 5-Aminolevulinate <=> Porphobilinogen + 2 H2O (R00036, EC 4.2.1.24). Catalysed by porphobilinogen synthase: hemB (GR168_04715).
4. Porphobilinogen <=> Hydroxymethylbilane. 4 Porphobilinogen + H2O <=> Hydroxymethylbilane + 4 Ammonia (R00084, EC 2.5.1.61). Catalysed by hydroxymethylbilane synthase: hemC (GR168_04705).
5. Hydroxymethylbilane <=> Uroporphyrinogen III. Hydroxymethylbilane <=> Uroporphyrinogen III + H2O (R03165, EC 4.2.1.75). Catalysed by uroporphyrinogen-III synthase: GR168_16825; uroporphyrinogen III methyltransferase / synthase: GR168_04710.
6. Uroporphyrinogen III <=> Coproporphyrinogen III. Uroporphyrinogen III <=> Coproporphyrinogen III + 4 CO2 (R03197, EC 4.1.1.37). Catalysed by uroporphyrinogen decarboxylase: hemE (GR168_10700).
7. Coproporphyrinogen III <=> Coproporphyrin III. Coproporphyrinogen III + 3 Oxygen <=> Coproporphyrin III + 3 Hydrogen peroxide (R04178, EC 1.3.3.15). Catalysed by protoporphyrinogen/coproporphyrinogen III oxidase: GR168_10705.
8. Coproporphyrin III <=> Fe-coproporphyrin III. Fe-coproporphyrin III + 2 H+ <=> Coproporphyrin III + Fe2+ (R11329, EC 4.99.1.9). Catalysed by protoporphyrin/coproporphyrin ferrochelatase: GR168_11445.
9. Fe-coproporphyrin III <=> Heme. Fe-coproporphyrin III + 2 Hydrogen peroxide <=> Heme + 2 CO2 + 4 H2O (R11522, EC 1.3.98.5). Catalysed by hydrogen peroxide-dependent heme synthase: GR168_10710.

Reaction sequence 16:
1. ADP <=> dADP. dADP + Thioredoxin disulfide + H2O <=> Thioredoxin + ADP (R02017, EC 1.17.4.1). Catalysed by ribonucleoside-diphosphate reductase alpha chain: nrdE (GR168_15860); ribonucleoside-diphosphate reductase beta chain: nrdF (GR168_15850), GR168_21060.
2. dADP <=> dATP. ATP + dADP <=> ADP + dATP (R01137, EC 2.7.4.6). Catalysed by nucleoside-diphosphate kinase: GR168_09745.
3. New starting compound: GDP <=> dGDP. dGDP + Thioredoxin disulfide + H2O <=> GDP + Thioredoxin (R02019, EC 1.17.4.1). Catalysed by ribonucleoside-diphosphate reductase alpha chain: nrdE; ribonucleoside-diphosphate reductase beta chain: nrdF, GR168_21060.
4. dGDP <=> dGTP. ATP + dGDP <=> ADP + dGTP (R01857, EC 2.7.4.6). Catalysed by nucleoside-diphosphate kinase: GR168_09745.
5. New starting compound: CDP <=> dCDP. dCDP + Thioredoxin disulfide + H2O <=> Thioredoxin + CDP (R02024, EC 1.17.4.1). Catalysed by ribonucleoside-diphosphate reductase alpha chain: nrdE; ribonucleoside-diphosphate reductase beta chain: nrdF, GR168_21060.
6. dCDP <=> dCTP. ATP + dCDP <=> ADP + dCTP (R02326, EC 2.7.4.6). Catalysed by nucleoside-diphosphate kinase: GR168_09745.
7. New starting compound: UDP <=> dUDP. dUDP + Thioredoxin disulfide + H2O <=> Thioredoxin + UDP (R02018, EC 1.17.4.1). Catalysed by ribonucleoside-diphosphate reductase alpha chain: nrdE; ribonucleoside-diphosphate reductase beta chain: nrdF, GR168_21060.
8. dUDP <=> dUTP. ATP + dUDP <=> ADP + dUTP (R02331, EC 2.7.4.6). Catalysed by nucleoside-diphosphate kinase: GR168_09745.

Reaction sequence 17:
1. L-Glutamyl-tRNA(Glu) <=> (S)-4-Amino-5-oxopentanoate. Reaction R04109 (GR168_04700), as in step 1 of reaction sequence 15.
2. (S)-4-Amino-5-oxopentanoate <=> 5-Aminolevulinate. Reaction R02272 (hemL), as in step 2 of reaction sequence 15.
3. 5-Aminolevulinate <=> Porphobilinogen. Reaction R00036 (hemB), as in step 3 of reaction sequence 15.
4. Porphobilinogen <=> Hydroxymethylbilane. Reaction R00084 (hemC), as in step 4 of reaction sequence 15.
5. Hydroxymethylbilane <=> Uroporphyrinogen III. Reaction R03165 (GR168_16825, GR168_04710), as in step 5 of reaction sequence 15.
6. Uroporphyrinogen III <=> Precorrin 2. 2 S-Adenosyl-L-methionine + Uroporphyrinogen III <=> 2 S-Adenosyl-L-homocysteine + Precorrin 2 (R03194, EC 2.1.1.107). Catalysed by uroporphyrin-III C-methyltransferase / precorrin-2 dehydrogenase / sirohydrochlorin ferrochelatase: cobA (GR168_10140); uroporphyrinogen III methyltransferase / synthase: GR168_04710.
7. Precorrin 2 <=> Sirohydrochlorin. Precorrin 2 + NAD+ <=> Sirohydrochlorin + NADH + H+ (R03947, EC 1.3.1.76). Catalysed by uroporphyrin-III C-methyltransferase / precorrin-2 dehydrogenase / sirohydrochlorin ferrochelatase: cobA.
8. Sirohydrochlorin <=> Siroheme. Siroheme + 2 H+ <=> Fe2+ + Sirohydrochlorin (R02864, EC 4.99.1.4). Catalysed by uroporphyrin-III C-methyltransferase / precorrin-2 dehydrogenase / sirohydrochlorin ferrochelatase: cobA.

Reaction sequence 18:
1. UDP <=> dUDP. Reaction R02018 (nrdE, nrdF, GR168_21060), as in step 7 of reaction sequence 16.
2. dUDP <=> dUTP. Reaction R02331 (GR168_09745), as in step 8 of reaction sequence 16.
3. dUTP <=> dUMP. dUTP + H2O <=> dUMP + Diphosphate (R02100, EC 3.6.1.23). Catalysed by dUTP diphosphatase: GR168_10630.
4. dUMP <=> dTMP. dUMP + 5,10-Methylenetetrahydrofolate <=> Dihydrofolate + dTMP (R02101, EC 2.1.1.45). Catalysed by thymidylate synthase: GR168_10310. Alternatively: 5,10-Methylenetetrahydrofolate + dUMP + NADPH + H+ <=> Tetrahydrofolate + dTMP + NADP+ (R06613, EC 2.1.1.148). Catalysed by thymidylate synthase (FAD): GR168_10335.
5. dTMP <=> dTDP. ATP + dTMP <=> ADP + dTDP (R02094, EC 2.7.4.9). Catalysed by dTMP kinase: GR168_17180.
6. dTDP <=> dTTP. ATP + dTDP <=> ADP + dTTP (R02093, EC 2.7.4.6). Catalysed by nucleoside-diphosphate kinase: GR168_09745.

Reaction sequence 19:
1. D-Fructose 6-phosphate <=> D-Glucosamine 6-phosphate. L-Glutamine + D-Fructose 6-phosphate <=> L-Glutamate + D-Glucosamine 6-phosphate (R00768, EC 2.6.1.16). Catalysed by glutamine---fructose-6-phosphate transaminase (isomerizing): glmS (GR168_07885).
2. D-Glucosamine 6-phosphate <=> alpha-D-Glucosamine 1-phosphate. alpha-D-Glucosamine 1-phosphate <=> D-Glucosamine 6-phosphate (R02060, EC 5.4.2.10). Catalysed by phosphoglucosamine mutase: GR168_07855.
3. alpha-D-Glucosamine 1-phosphate <=> N-Acetyl-alpha-D-glucosamine 1-phosphate. Acetyl-CoA + alpha-D-Glucosamine 1-phosphate <=> CoA + N-Acetyl-alpha-D-glucosamine 1-phosphate (R05332, EC 2.3.1.157). Catalysed by bifunctional UDP-N-acetylglucosamine pyrophosphorylase / glucosamine-1-phosphate N-acetyltransferase: glmU (GR168_07140).
4. N-Acetyl-alpha-D-glucosamine 1-phosphate <=> UDP-N-acetyl-alpha-D-glucosamine. UTP + N-Acetyl-alpha-D-glucosamine 1-phosphate <=> Diphosphate + UDP-N-acetyl-alpha-D-glucosamine (R00416, EC 2.7.7.23). Catalysed by bifunctional UDP-N-acetylglucosamine pyrophosphorylase / glucosamine-1-phosphate N-acetyltransferase: glmU.
5. UDP-N-acetyl-alpha-D-glucosamine <=> UDP-N-acetyl-3-(1-carboxyvinyl)-D-glucosamine. Phosphoenolpyruvate + UDP-N-acetyl-alpha-D-glucosamine <=> UDP-N-acetyl-3-(1-carboxyvinyl)-D-glucosamine + Orthophosphate (R00660, EC 2.5.1.7). Catalysed by UDP-N-acetylglucosamine 1-carboxyvinyltransferase: murA (GR168_09095).
6. UDP-N-acetyl-3-(1-carboxyvinyl)-D-glucosamine <=> UDP-N-acetylmuramate. UDP-N-acetylmuramate + NAD+ <=> UDP-N-acetyl-3-(1-carboxyvinyl)-D-glucosamine + NADH + H+ (R03191, EC 1.3.1.98). Catalysed by UDP-N-acetylmuramate dehydrogenase: GR168_03625. Alternatively: UDP-N-acetylmuramate + NADP+ <=> UDP-N-acetyl-3-(1-carboxyvinyl)-D-glucosamine + NADPH + H+ (R03192, EC 1.3.1.98). Catalysed by UDP-N-acetylmuramate dehydrogenase: GR168_03625.

Reaction sequence 20:
1. L-Glutamate <=> N-Acetyl-L-glutamate. Acetyl-CoA + L-Glutamate <=> CoA + N-Acetyl-L-glutamate (R00259, EC 2.3.1.1). Catalysed by amino-acid N-acetyltransferase: GR168_10370; glutamate N-acetyltransferase / amino-acid N-acetyltransferase: argJ (GR168_13640); N-acetylglutamate synthase: GR168_03095.
2. N-Acetyl-L-glutamate <=> N-Acetyl-L-glutamate 5-phosphate. ATP + N-Acetyl-L-glutamate <=> ADP + N-Acetyl-L-glutamate 5-phosphate (R02649, EC 2.7.2.8). Catalysed by acetylglutamate kinase: argB (GR168_13635).
3. N-Acetyl-L-glutamate 5-phosphate <=> N-Acetyl-L-glutamate 5-semialdehyde. N-Acetyl-L-glutamate 5-semialdehyde + Orthophosphate + NADP+ <=> N-Acetyl-L-glutamate 5-phosphate + NADPH + H+ (R03443, EC 1.2.1.38). Catalysed by N-acetyl-gamma-glutamyl-phosphate reductase: GR168_13645.
4. N-Acetyl-L-glutamate 5-semialdehyde <=> N-Acetylornithine. N-Acetylornithine + 2-Oxoglutarate <=> N-Acetyl-L-glutamate 5-semialdehyde + L-Glutamate (R02283, EC 2.6.1.11). Catalysed by acetylornithine/N-succinyldiaminopimelate aminotransferase: GR168_13630.
5. N-Acetylornithine <=> L-Ornithine. N-Acetylornithine + H2O <=> Acetate + L-Ornithine (R00669, EC 3.5.1.16). Catalysed by acetylornithine deacetylase: GR168_19230. Alternatively: N-Acetylornithine + L-Glutamate <=> L-Ornithine + N-Acetyl-L-glutamate (R02282, EC 2.3.1.35). Catalysed by glutamate N-acetyltransferase / amino-acid N-acetyltransferase: argJ.

Reaction sequence 21:
1. Acetyl-CoA + Oxaloacetate <=> Citrate. Reaction R00351 (GR168_05960, GR168_06020), as in step 1 of reaction sequence 3.
2. Citrate <=> cis-Aconitate. Reaction R01325 (acnA), as in step 2 of reaction sequence 3.
3. cis-Aconitate <=> Isocitrate. Reaction R01900 (acnA), as in step 2 of reaction sequence 3.
4. Isocitrate <=> Glyoxylate. Isocitrate <=> Succinate + Glyoxylate (R00479, EC 4.1.3.1). Catalysed by isocitrate/methylisocitrate lyase: aceA (GR168_03550).
5. Acetyl-CoA + Glyoxylate <=> (S)-Malate. (S)-Malate + CoA <=> Acetyl-CoA + H2O + Glyoxylate (R00472, EC 2.3.3.9). Catalysed by malate synthase: GR168_13265.
6. (S)-Malate <=> Oxaloacetate. Reaction R00342 (GR168_13330), as in step 10 of reaction sequence 3.

Reaction sequence 22:
1. L-Aspartate <=> Iminoaspartate. L-Aspartate + Oxygen <=> Iminoaspartate + Hydrogen peroxide (R00481, EC 1.4.3.16). Catalysed by L-aspartate oxidase: nadB (GR168_21490).
2. Iminoaspartate <=> Quinolinate. Quinolinate + 2 H2O + Orthophosphate <=> Iminoaspartate + Glycerone phosphate (R04292, EC 2.5.1.72). Catalysed by quinolinate synthase: nadA (GR168_14235).
3. Quinolinate <=> Nicotinate D-ribonucleotide. Nicotinate D-ribonucleotide + Diphosphate + CO2 <=> Quinolinate + 5-Phospho-alpha-D-ribose 1-diphosphate (R03348, EC 2.4.2.19). Catalysed by nicotinate-nucleotide pyrophosphorylase (carboxylating): GR168_14230.
4. Nicotinate D-ribonucleotide <=> Deamino-NAD+. ATP + Nicotinate D-ribonucleotide <=> Diphosphate + Deamino-NAD+ (R03005, EC 2.7.7.18). Catalysed by nicotinate-nucleotide adenylyltransferase: GR168_15410.

This pathway is Metabolic pathways - Gordonia sp. JH63.
KEGG pathway goj01100
